Heme synthesis in Streptococcus mutans NLML4
Subsystem of AGORA2 Streptococcus mutans NLML4, a genome-scale metabolic model of Streptococcus mutans NLML4, version 2.01. It holds 7 reactions and 2 genes.

reaction | equation | compartment | EC | gene rule | PMID
Ferrochelatase, Cytosol | Fe2+ + Protoporphyrin -> 2 proton + Protoheme | cytosol | - | SMU69_RS01895 | -
glutamate-1-semialdehyde aminotransferase | L-Glutamate 1-semialdehyde <-> 5-Amino-4-oxopentanoate | cytosol | 5.4.3.8 | - | -
Porphobilinogen Synthase | 2 5-Amino-4-oxopentanoate -> 2 Water + proton + Porphobilinogen | cytosol | 4.2.1.24 | - | -
Hydroxymethylbilane Synthase | Water + 4 Porphobilinogen -> Hydroxymethylbilane + 4 Ammonium | cytosol | 2.5.1.61, 4.3.1.8 | - | -
Uroporphyrinogen-Iii Synthase | Hydroxymethylbilane -> Water + Uroporphyrinogen III | cytosol | 4.2.1.75 | - | -
Uroporphyrinogen Decarboxylase (Uroporphyrinogen Iii) | 4 proton + Uroporphyrinogen III -> 4 Carbon dioxide + Coproporphyrinogen III | cytosol | 4.1.1.37 | - | -
Coproporphyrinogen Oxidase (O2 Required) | Coproporphyrinogen III + 2 proton + O2 -> 2 Carbon dioxide + 2 Water + Protoporphyrinogen IX | cytosol | 1.3.3.3 | SMU69_RS00515 | -